One subsystem of KBase model GCF_000025225.2, a genome-scale metabolic model of Mageeibacillus indolicus UPII9-5: 42 reactions and 20 genes.
The model file names no subsystems; reactions are grouped by the subsystem or pathway that their identifiers have in BiGG, VMH, KEGG or MetaCyc, so a group may be only a fragment of its pathway.

1. guanosine-3',5'-bis(diphosphate) 3'-diphosphohydrolase, EC 3.1.7.2
   H2O + Guanosine 3',5'-bis(diphosphate) => PPi + GDP  (cytosol)
   Genes: HMPREF0868_RS05565
   KEGG R00336

2. ATP:AMP phosphotransferase, EC 2.7.4.3
   ATP + AMP + H+ <=> 2 ADP  (cytosol)
   Genes: HMPREF0868_RS01020
   KEGG R00127

3. 2'-Deoxyguanosine 5'-triphosphate:oxydized-thioredoxin 2'-oxidoreductase, EC 1.17.4.2
   GTP + trdrd => H2O + dGTP + trdox  (cytosol)
   Genes: HMPREF0868_RS05655
   KEGG R02020

4. dGTP triphosphohydrolase, EC 3.1.5.1
   H2O + dGTP <=> Deoxyguanosine + Triphosphate  (cytosol)
   Genes: HMPREF0868_RS07675
   KEGG R01856

5. Deoxyguanosine:orthophosphate ribosyltransferase, EC 2.4.2.1, 2.4.2.4
   Phosphate + Deoxyguanosine <=> Guanine + deoxyribose-1-phosphate  (cytosol)
   Genes: HMPREF0868_RS05060
   KEGG R01969

6. guanosine:phosphate alpha-D-ribosyltransferase, EC 2.4.2.1, 2.4.2.15
   Phosphate + Guanosine <=> Guanine + Ribose 1-phosphate  (cytosol)
   Genes: HMPREF0868_RS05060
   KEGG R02147

7. GMP:diphosphate 5-phospho-alpha-D-ribosyltransferase, EC 2.4.2.22, 2.4.2.7, 2.4.2.8
   PRPP + Guanine => PPi + H+ + GMP  (cytosol)
   Genes: HMPREF0868_RS03905
   KEGG R01229

8. ATP:GMP phosphotransferase, EC 2.7.4.8
   ATP + H+ + GMP <=> ADP + GDP  (cytosol)
   Genes: HMPREF0868_RS01180
   KEGG R00332

9. Guanosine ribohydrolase, EC 3.2.2.1, 3.2.2.8
   H2O + Guanosine <=> D-Ribose + Guanine  (cytosol)
   Genes: HMPREF0868_RS06870 and HMPREF0868_RS06865
   KEGG R01677

10. Adenosine ribohydrolase, EC 3.2.2.1, 3.2.2.7, 3.2.2.8
   H2O + Adenosine <=> D-Ribose + Adenine  (cytosol)
   Genes: HMPREF0868_RS06870 and HMPREF0868_RS06865
   KEGG R01245

11. Xanthosine ribohydrolase, EC 3.2.2.1, 3.2.2.8
   H2O + Xanthosine <=> D-Ribose + XAN  (cytosol)
   Genes: HMPREF0868_RS06870 and HMPREF0868_RS06865
   KEGG R02143

12. Inosine ribohydrolase, EC 3.2.2.1, 3.2.2.2, 3.2.2.8
   H2O + Inosine <=> D-Ribose + HYXN  (cytosol)
   Genes: HMPREF0868_RS06870 and HMPREF0868_RS06865
   KEGG R01770

13. IMP:diphosphate phospho-D-ribosyltransferase, EC 2.4.2.8
   PRPP + HYXN => PPi + H+ + IMP  (cytosol)
   Genes: HMPREF0868_RS03905
   KEGG R01132

14. IMP:NAD+ oxidoreductase, EC 1.1.1.205
   H2O + NAD + IMP <=> NADH + H+ + XMP  (cytosol)
   Genes: HMPREF0868_RS03665
   KEGG R01130

15. Xanthosine-5'-phosphate:L-glutamine amido-ligase (AMP-forming), EC 6.3.5.2
   H2O + ATP + L-Glutamine + XMP => PPi + AMP + L-Glutamate + 3 H+ + GMP  (cytosol)
   Genes: HMPREF0868_RS03130
   KEGG R01231

16. AMP aminohydrolase, EC 3.5.4.17, 3.5.4.6
   NH3 + IMP => H2O + AMP + H+  (cytosol)
   KEGG R00181

17. inosine:phosphate alpha-D-ribosyltransferase, EC 2.4.2.1, 2.4.2.15
   Phosphate + Inosine <=> HYXN + Ribose 1-phosphate  (cytosol)
   Genes: HMPREF0868_RS05060
   KEGG R01863

18. Deoxyinosine:orthophosphate ribosyltransferase, EC 2.4.2.1, 2.4.2.4
   Phosphate + Deoxyinosine <=> HYXN + deoxyribose-1-phosphate  (cytosol)
   Genes: HMPREF0868_RS05060
   KEGG R02748

19. Deoxyadenosine:orthophosphate ribosyltransferase, EC 2.4.2.1
   Phosphate + Deoxyadenosine <=> Adenine + deoxyribose-1-phosphate  (cytosol)
   Genes: HMPREF0868_RS05060
   KEGG R02557

20. AMP:diphosphate phospho-D-ribosyltransferase, EC 2.4.2.7, 2.4.2.8
   PRPP + Adenine => PPi + AMP + H+  (cytosol)
   Genes: HMPREF0868_RS05255
   KEGG R00190

21. Adenosine:phosphate alpha-D-ribosyltransferase, EC 2.4.2.1
   Phosphate + Adenosine <=> Adenine + Ribose 1-phosphate  (cytosol)
   Genes: HMPREF0868_RS05060
   KEGG R01561

22. Xanthosine:orthophosphate ribosyltransferase, EC 2.4.2.-, 2.4.2.1
   Phosphate + Xanthosine <=> XAN + Ribose 1-phosphate  (cytosol)
   Genes: HMPREF0868_RS05060
   KEGG R02297

23. XMP:pyrophosphate phosphoribosyltransferase, EC 2.4.2.22, 2.4.2.8
   PRPP + XAN => PPi + H+ + XMP  (cytosol)
   Genes: HMPREF0868_RS03905 or HMPREF0868_RS03040
   KEGG R02142

24. rxn04457
   5-Hydroxy-2-oxo-4-ureido-2,5-dihydro-1H-imidazole-5-carboxylate => CO2 + (R)-Allantoin  (cytosol)
   KEGG R06605

25. ATP:(d)GMP phosphotransferase, EC 2.7.4.12, 2.7.4.8
   ATP + H+ + dGMP <=> ADP + dGDP  (cytosol)
   Genes: HMPREF0868_RS01180
   KEGG R02090

26. ADPribose ribophosphohydrolase, EC 3.6.1.-, 3.6.1.13, 3.6.1.21
   H2O + ADPribose => AMP + 2 H+ + ribose-5-phosphate  (cytosol)
   Genes: HMPREF0868_RS05230
   KEGG R01054_C00117xC03736

27. Ribose-5-phosphate:ammonia ligase (ADP-forming), EC 6.3.4.7
   ATP + NH3 + ribose-5-phosphate => ADP + Phosphate + H+ + 5-Phosphoribosylamine  (cytosol)
   KEGG R01053

28. 5-Phospho-D-ribosylamine:glycine ligase (ADP-forming), EC 6.3.4.13
   ATP + Glycine + 5-Phosphoribosylamine => ADP + Phosphate + H+ + GAR  (cytosol)
   KEGG R04144

29. 10-Formyltetrahydrofolate:5'-phosphoribosylglycinamide formyltransferase, EC 2.1.2.2
   10-Formyltetrahydrofolate + GAR => H+ + Tetrahydrofolate + N-Formyl-GAR  (cytosol)
   KEGG R04325

30. 5'-Phosphoribosylformylglycinamide:L-glutamine amido-ligase (ADP-forming), EC 6.3.5.3
   H2O + ATP + L-Glutamine + N-Formyl-GAR => ADP + Phosphate + L-Glutamate + H+ + 5'-Phosphoribosylformylglycinamidine  (cytosol)
   KEGG R04463

31. 2-(Formamido)-N1-(5-phosphoribosyl)acetamidine cyclo-ligase (ADP-forming), EC 6.3.3.1
   ATP + 5'-Phosphoribosylformylglycinamidine => ADP + Phosphate + H+ + AIR  (cytosol)
   KEGG R04208

32. 2'-Deoxyadenosine 5'-diphosphate:oxidized-thioredoxin 2'-oxidoreductase, EC 1.17.4.1
   ADP + trdrd => H2O + dADP + trdox  (cytosol)
   Genes: HMPREF0868_RS07685 or HMPREF0868_RS07690
   KEGG R02017

33. ATP:dAMP phosphotransferase, EC 2.7.4.11, 2.7.4.3
   ATP + H+ + dAMP <=> ADP + dADP  (cytosol)
   Genes: HMPREF0868_RS01020
   KEGG R01547

34. ATP:GTP 3'-diphosphotransferase, EC 2.7.6.5
   ATP + GTP <=> AMP + 2 H+ + Guanosine 5'-triphosphate,3'-diphosphate  (cytosol)
   Genes: HMPREF0868_RS01870 or HMPREF0868_RS06245
   KEGG R00429

35. 2'-Deoxyguanosine 5'-diphosphate:oxidized-thioredoxin 2'-oxidoreductase, EC 1.17.4.1
   GDP + trdrd => H2O + dGDP + trdox  (cytosol)
   Genes: HMPREF0868_RS07685 or HMPREF0868_RS07690
   KEGG R02019

36. ATP:carbamate phosphotransferase, EC 2.7.2.2
   ATP + CO2 + NH3 <=> ADP + 2 H+ + Carbamoylphosphate  (cytosol)
   Genes: HMPREF0868_RS06430
   KEGG R00150

37. Deoxyadenosine aminohydrolase, EC 3.5.4.4
   H2O + H+ + Deoxyadenosine => NH3 + Deoxyinosine  (cytosol)
   Genes: HMPREF0868_RS05070
   KEGG R02556

38. Adenosine aminohydrolase, EC 3.5.4.4
   H2O + H+ + Adenosine => NH3 + Inosine  (cytosol)
   Genes: HMPREF0868_RS05070
   KEGG R01560

39. 2'-Deoxyadenosine 5'-triphosphate:oxydized-thioredoxin 2'-oxidoreductase, EC 1.17.4.2
   ATP + trdrd => H2O + dATP + trdox  (cytosol)
   Genes: HMPREF0868_RS05655
   KEGG R02014

40. (S)-ureidoglycolate amidohydrolase (decarboxylating), EC 3.5.1.116, 3.5.3.19
   CO2 + 2 NH3 + Glyoxalate => H2O + 2 H+ + Ureidoglycolate  (cytosol)
   KEGG R00469

41. Allantoate amidinohydrolase, EC 3.5.3.4
   Urea + Ureidoglycolate => H2O + Allantoate  (cytosol)
   KEGG R02422

42. xanthine:NAD+ oxidoreductase, EC 1.1.1.204, 1.17.1.4
   NADH + H+ + Urate => H2O + NAD + XAN  (cytosol)
   KEGG R02103

Genes: HMPREF0868_RS03905, HMPREF0868_RS05060, HMPREF0868_RS05565, HMPREF0868_RS01020, HMPREF0868_RS03130, HMPREF0868_RS05655, HMPREF0868_RS06870, HMPREF0868_RS06865, HMPREF0868_RS05255, HMPREF0868_RS07675, HMPREF0868_RS01180, HMPREF0868_RS03040, HMPREF0868_RS05230, HMPREF0868_RS07685, HMPREF0868_RS07690, HMPREF0868_RS01870, HMPREF0868_RS06245, HMPREF0868_RS03665, HMPREF0868_RS06430, HMPREF0868_RS05070

Subsystem: Purine metabolism